Non-homologous end-joining - Pseudomonas chlororaphis subsp. piscium
KEGG pathway pchp03450
Organism: Pseudomonas chlororaphis subsp. piscium (Prokaryotes > Bacteria > other Gammaproteobacteria > Pseudomonas)
The steps and any description are KEGG's general ones. This genome's genes are matched to them by orthology.
Only part of this genome's gene assignments is listed here.
Class: Genetic Information Processing > Replication and repair

Genes
- C4K32_3016: bifunctional non-homologous end joining protein LigD [K01971; EC 6.5.1.1]
- C4K32_3017: DNA end-binding protein Ku [K10979]
